GCF_023008265.1 (pascalaldo/bigg_models_data): Pyrimidine metabolism
Organism: an organism or community that the file does not name
19 reactions and 7 genes.
The model file names no subsystems; reactions are grouped by the subsystem or pathway that their identifiers have in BiGG, VMH, KEGG or MetaCyc, so a group may be only a fragment of its pathway.

1. DATP:uridine 5'-phosphotransferase (DATUP), EC 2.7.1.48
   DATP + Uridine => DADP + H+ + UMP  (cytosol)
   Genes: CLOINNGCF_023008265_11825

2. DCMP deaminase (DCMPDA), EC 3.5.4.12
   DCMP + H2O + H+ => DUMP + Ammonium  (cytosol)
   Genes: CLOINNGCF_023008265_10155 or CLOINNGCF_023008265_14300

3. DGTP:uridine 5'-phosphotransferase (DGTUP), EC 2.7.1.48
   DGTP + Uridine => DGDP + H+ + UMP  (cytosol)
   Genes: CLOINNGCF_023008265_11825

4. DTTP:uridine 5'-phosphotransferase (DTTUP), EC 2.7.1.48
   DTTP + Uridine => DTDP + H+ + UMP  (cytosol)
   Genes: CLOINNGCF_023008265_11825

5. Pyrimidine-nucleoside phosphorylase (cytosine) (PYNP1), EC 2.4.2.2
   Cytosine + Alpha-D-Ribose 1-phosphate <=> Cytidine + Phosphate  (cytosol)
   Genes: CLOINNGCF_023008265_09155

6. DATP:cytidine 5'-phosphotransferase (DATCY), EC 2.7.1.48
   Cytidine + DATP => CMP + DADP + H+  (cytosol)
   Genes: CLOINNGCF_023008265_11825

7. DCTP:cytidine 5'-phosphotransferase (DCTCP), EC 2.7.1.48
   Cytidine + DCTP => CMP + DCDP + H+  (cytosol)
   Genes: CLOINNGCF_023008265_11825

8. DGTP:cytidine 5'-phosphotransferase (DGTCY), EC 2.7.1.48
   Cytidine + DGTP => CMP + DGDP + H+  (cytosol)
   Genes: CLOINNGCF_023008265_11825

9. DTTP:cytidine 5'-phosphotransferase (DTTGY), EC 2.7.1.48
   Cytidine + DTTP => CMP + DTDP + H+  (cytosol)
   Genes: CLOINNGCF_023008265_11825

10. DUTP:cytidine 5'-phosphotransferase (DUTCP), EC 2.7.1.48
   Cytidine + DUTP <=> CMP + DUDP + H+  (cytosol)
   Genes: CLOINNGCF_023008265_11825

11. ITP:cytidine 5'-phosphotransferase (ITCY), EC 2.7.1.48
   Cytidine + ITP => CMP + H+ + IDP  (cytosol)
   Genes: CLOINNGCF_023008265_08000 or CLOINNGCF_023008265_11825

12. Pyruvate kinase(5) (PYK5), EC 2.7.1.40
   H+ + IDP + Phosphoenolpyruvate => ITP + Pyruvate  (cytosol)
   Genes: CLOINNGCF_023008265_10775

13. Uridine kinase (ITP:Uridine) (URIK3), EC 2.7.1.48
   ITP + Uridine => H+ + IDP + UMP  (cytosol)
   Genes: CLOINNGCF_023008265_08000 or CLOINNGCF_023008265_11825

14. UTP:cytidine 5'-phosphotransferase (UTCY), EC 2.7.1.48
   Cytidine + UTP => CMP + H+ + UDP  (cytosol)
   Genes: CLOINNGCF_023008265_11825

15. RNTR3_2
   CTP + Reduced FMN => DCTP + FMN C17H19N4O9P + H2O  (cytosol)
   Genes: CLOINNGCF_023008265_19280

16. DCTP:uridine 5'-phosphotransferase (DCTUP), EC 2.7.1.48
   DCTP + Uridine => DCDP + H+ + UMP  (cytosol)
   Genes: CLOINNGCF_023008265_11825

17. RNTR4_2
   Reduced FMN + UTP => DUTP + FMN C17H19N4O9P + H2O  (cytosol)
   Genes: CLOINNGCF_023008265_19280

18. DUTP:uridine 5'-phosphotransferase (DUTUP), EC 2.7.1.48
   DUTP + Uridine => DUDP + H+ + UMP  (cytosol)
   Genes: CLOINNGCF_023008265_11825

19. UTP:uridine 5'-phosphotransferase (UTUP), EC 2.7.1.48
   Uridine + UTP => H+ + UDP + UMP  (cytosol)
   Genes: CLOINNGCF_023008265_11825

Genes: CLOINNGCF_023008265_11825, CLOINNGCF_023008265_10155, CLOINNGCF_023008265_14300, CLOINNGCF_023008265_08000, CLOINNGCF_023008265_10775, CLOINNGCF_023008265_09155, CLOINNGCF_023008265_19280